# Pantothenate and CoA biosynthesis - Mycobacterium tuberculosis Haarlem
KEGG pathway mtul00770
Organism: Mycobacterium tuberculosis Haarlem (Prokaryotes > Bacteria > Actinomycetota > Mycobacterium)
Projected from a reference pathway through KEGG orthologs, so not all of it need apply to this organism.
Class: Metabolism > Metabolism of cofactors and vitamins

## Pantothenate biosynthesis, valine/L-aspartate => pantothenate (module M00119, complete in this genome)
1) L-Valine <=> 3-Methyl-2-oxobutanoic acid. L-Valine + 2-Oxoglutarate <=> 3-Methyl-2-oxobutanoic acid + L-Glutamate (R01214, EC 2.6.1.42). Catalysed by branched-chain amino acid aminotransferase: TBHG_02162.
2) 3-Methyl-2-oxobutanoic acid => 2-Dehydropantoate. 5,10-Methylenetetrahydrofolate + 3-Methyl-2-oxobutanoic acid + H2O <=> Tetrahydrofolate + 2-Dehydropantoate (R01226, EC 2.1.2.11). Catalysed by 3-methyl-2-oxobutanoate hydroxymethyltransferase: TBHG_02178.
3) 2-Dehydropantoate <=> (R)-Pantoate. (R)-Pantoate + NADP+ <=> 2-Dehydropantoate + NADPH + H+ (R02472, EC 1.1.1.169). Catalysed by 2-dehydropantoate 2-reductase: TBHG_02509.
4) New starting compound: L-Aspartate => beta-Alanine. L-Aspartate <=> beta-Alanine + CO2 (R00489, EC 4.1.1.11). Catalysed by aspartate 1-decarboxylase: TBHG_03864.
5) (R)-Pantoate + beta-Alanine => Pantothenate. ATP + (R)-Pantoate + beta-Alanine <=> AMP + Diphosphate + Pantothenate (R02473, EC 6.3.2.1). Catalysed by pantoate--beta-alanine ligase: TBHG_04165.

## Coenzyme A biosynthesis, pantothenate => CoA (module M00120, complete in this genome)
1) Pantothenate => D-4'-Phosphopantothenate. ATP + Pantothenate <=> ADP + D-4'-Phosphopantothenate (R03018, EC 2.7.1.33). Catalysed by type I pantothenate kinase: TBHG_01076; type III pantothenate kinase: TBHG_03863.
2) D-4'-Phosphopantothenate => (R)-4'-Phosphopantothenoyl-L-cysteine. CTP + D-4'-Phosphopantothenate + L-Cysteine <=> CMP + Diphosphate + (R)-4'-Phosphopantothenoyl-L-cysteine (R04231, EC 6.3.2.5). Catalysed by phosphopantothenoylcysteine decarboxylase / phosphopantothenate---cysteine ligase: TBHG_01371.
3) (R)-4'-Phosphopantothenoyl-L-cysteine => Pantetheine 4'-phosphate. (R)-4'-Phosphopantothenoyl-L-cysteine <=> Pantetheine 4'-phosphate + CO2 (R03269, EC 4.1.1.36). Catalysed by phosphopantothenoylcysteine decarboxylase / phosphopantothenate---cysteine ligase: TBHG_01371.
4) Pantetheine 4'-phosphate <=> Dephospho-CoA. ATP + Pantetheine 4'-phosphate <=> Diphosphate + Dephospho-CoA (R03035, EC 2.7.7.3). Catalysed by pantetheine-phosphate adenylyltransferase: TBHG_02895.
5) Dephospho-CoA => CoA. ATP + Dephospho-CoA <=> ADP + CoA (R00130, EC 2.7.1.24). Catalysed by dephospho-CoA kinase: TBHG_01592.

## Further reactions
3-Aminopropanal => beta-Alanine. 3-Aminopropanal + NAD+ + H2O <=> beta-Alanine + NADH + H+ (R00904, EC 1.2.1.3). Catalysed by aldehyde dehydrogenase (NAD+): TBHG_00760, TBHG_00147, TBHG_00223.
Pantetheine 4'-phosphate <=> Dephospho-CoA. Dephospho-CoA + H2O <=> Pantetheine 4'-phosphate + AMP (R03036, EC 3.6.1.9). Catalysed by nucleoside triphosphate diphosphatase: TBHG_01005.
CoA + Apo-[acyl-carrier protein] => Acyl-carrier protein + Adenosine 3',5'-bisphosphate. CoA + Apo-[acyl-carrier protein] <=> Adenosine 3',5'-bisphosphate + Acyl-carrier protein (R01625, EC 2.7.8.7). Catalysed by holo-[acyl-carrier protein] synthase: TBHG_02459.
Pyruvate => (S)-2-Acetolactate. (S)-2-Acetolactate + CO2 <=> 2 Pyruvate (R00226, EC 2.2.1.6). Catalysed by acetolactate synthase I/II/III large subunit: TBHG_03417, TBHG_03452, TBHG_02935; acetolactate synthase I/III small subunit: TBHG_02934.
(S)-2-Acetolactate => (R)-2,3-Dihydroxy-3-methylbutanoate. (R)-2,3-Dihydroxy-3-methylbutanoate + NADP+ <=> (S)-2-Acetolactate + NADPH + H+ (R04439, EC 1.1.1.86). Catalysed by ketol-acid reductoisomerase: TBHG_02933.
(R)-2,3-Dihydroxy-3-methylbutanoate => 3-Methyl-2-oxobutanoic acid. (R)-2,3-Dihydroxy-3-methylbutanoate <=> 3-Methyl-2-oxobutanoic acid + H2O (R04441, EC 4.2.1.9). Catalysed by dihydroxy-acid dehydratase: TBHG_00189.
Pantetheine => Pantetheine 4'-phosphate. ATP + Pantetheine <=> ADP + Pantetheine 4'-phosphate (R02971, EC 2.7.1.33). Catalysed by type I pantothenate kinase: TBHG_01076; type III pantothenate kinase: TBHG_03863.
N-((R)-Pantothenoyl)-L-cysteine => (R)-4'-Phosphopantothenoyl-L-cysteine. ATP + N-((R)-Pantothenoyl)-L-cysteine <=> ADP + (R)-4'-Phosphopantothenoyl-L-cysteine (R04391, EC 2.7.1.33). Catalysed by type I pantothenate kinase: TBHG_01076; type III pantothenate kinase: TBHG_03863.

## Modules complete in this genome
Valine/isoleucine biosynthesis, pyruvate => valine / 2-oxobutanoate => isoleucine (M00019)
Pantothenate biosynthesis, valine/L-aspartate => pantothenate (M00119)
Coenzyme A biosynthesis, pantothenate => CoA (M00120)
